AGORA2 Salmonella enterica subsp enterica serovar Agona str 29 O 08: Cell wall biosynthesis
Organism: Salmonella enterica subsp enterica serovar Agona str 29 O 08
38 reactions and 40 genes.

reaction | equation | compartment | EC | gene rule | PMID
CDPEAS: R07384 | CMP + 2 H+ + Plasmenylethanolamine ⇌ 1-Alkenyl-2-acylglycerol + CDP-ethanolamine(1-) | cytosol | - | WP_000964138.1 or SA29_RS16805 | -
ETHAAL: Ethanolamine ammonia-lyase | Ethanolamine → Acetaldehyde + Ammonium | cytosol | 4.3.1.7 | (WP_000769990.1 or SA29_RS24410) or (SA29_RS24415 or WP_000372344.1) or (WP_000423763.1 or SA29_RS08755) | -
ETHAP: Ethanolamine phosphorylase | Ethanolamine + phosphate → (2-Aminoethyl)phosphonate + Hydrogen peroxide | cytosol | 4.99.1.- | SA29_RS11330 or SA29_RS26075 | -
G1PACT: glucosamine-1-phosphate N-acetyltransferase | Acetyl-CoA + D-Glucosamine 1-phosphate → N-Acetyl-D-glucosamine 1-phosphate + CoA + H+ | cytosol | 2.3.1.157 | 1265640.3.3196_5_4.peg | -
GLNSP1: glutamine synthetase (uaaAgld) | ATP + Ammonium + Undecaprenyl-diphospho-N-acetylmuramoyl-(N-acetylglucosamine)-L-alanyl-D-glutamyl-L-lysyl-D-alanyl-D-alanine → ADP + H+ + phosphate + Undecaprenyl-diphospho-N-acetylmuramoyl-(N-acetylglucosamine)-L-alanyl-D-glutaminyl-L-lysyl-D-alanyl-D-alanine | cytosol | 6.3.1.2 | SA29_RS17905 | -
HDG3PACT: Hexadecanoyl(palmitoyl)-glycerol-3-phosphate O-acyltransferase | Glycerol 3-phosphate + fa6coa,Iso-C16:0 CoA Isohexadecanoyl-CoA ⇌ 1-hexadecanoyl-sn-glycerol 3-phosphate + CoA | cytosol | - | (SA29_RS15975 or WP_001272784.1) or (SA29_RS08555 and SA29_RS23465) | -
PGAMT: phosphoglucosamine mutase | D-Glucosamine 1-phosphate ⇌ D-Glucosamine 6-phosphate | cytosol | 5.4.2.10 | 1265640.3.1151_3.peg | -
SGAT: Stearoyl-glycerol-3-phosphate O-acyltransferase | Glycerol 3-phosphate + Stearoyl-CoA (n-C18:0CoA) → 1-octadecanoyl-sn-glycerol 3-phosphate + CoA | cytosol | - | (WP_001272784.1 or SA29_RS15975) or (SA29_RS23465 and SA29_RS08555) | -
TDG3PACT: Tetradecanoyl-CoA(myristoyl)-glycerol-3-phosphate O-acyltransferase | Glycerol 3-phosphate + Tetradecanoyl-CoA (n-C14:0CoA) ⇌ 1-tetradecanoyl-sn-glycerol 3-phosphate + CoA | cytosol | - | (SA29_RS15975 or WP_001272784.1) or (SA29_RS23465 and SA29_RS08555) | -
TDPAGTA: dTDP-4-amino-4,6-dideoxy-D-glucose transaminase | dTDP-4-dehydro-6-deoxy-alpha-D-glucose(2-) + L-glutamate → 2-Oxoglutarate + dTDP-4-amino-4,6-dideoxy-D-galactose | cytosol | 2.6.1.59 | SA29_RS25350 | -
TDPADGAT: dTDP-4-amino-4,6-dideoxy-D-glucose acetyltransferase | Acetyl-CoA + dTDP-4-amino-4,6-dideoxy-D-galactose → CoA + dTDP-4-acetamido-4,6-dideoxy-D-galactose + H+ | cytosol | 2.3.1.210 | SA29_RS25345 | -
TDPDRE: DTDP-4-Dehydrorhamnose 3, 5-Epimerase | dTDP-4-dehydro-6-deoxy-alpha-D-glucose(2-) → dTDP-4-dehydro-6-deoxy-L-mannose(2-) | cytosol | 5.1.3.13 | WP_001747576.1 or SA29_RS10985 | -
TECA5S140: myristoyl-lipoteichoic acid synthesis (n=24), linked, N-acetylglucosamine substituted | Myristoyllipoteichoic acid (n=24), linked, unsubstituted + 24 UDP-N-acetyl-alpha-D-glucosamine(2-) ⇌ 24 H+ + Myristoyllipoteichoic acid (n=24), linked, N-acetyl-D-glucosamine + 24 UDP | cytosol | 2.7.8.- | SA29_RS25315 | -
TECA5S160: palmitoyl-lipoteichoic acid synthesis (n=24), linked, N-acetylglucosamine substituted | Palmitoyllipoteichoic acid (n=24), linked, unsubstituted + 24 UDP-N-acetyl-alpha-D-glucosamine(2-) ⇌ 24 H+ + Palmitoyllipoteichoic acid (n=24), linked, N-acetyl-D-glucosamine + 24 UDP | cytosol | 2.7.8.- | SA29_RS25315 | -
TECA5S180: stearoyl-lipoteichoic acid synthesis (n=24), linked, N-acetylglucosamine substituted | Stearoyllipoteichoic acid (n=24), linked, unsubstituted + 24 UDP-N-acetyl-alpha-D-glucosamine(2-) ⇌ 24 H+ + Stearoyllipoteichoic acid (n=24), linked, N-acetyl-D-glucosamine + 24 UDP | cytosol | 2.7.8.- | SA29_RS25315 | -
TECA5SAI15: anteisopentadecanoyl-lipoteichoic acid synthesis (n=24), linked, N-acetylglucosamine substituted | Anteisopentadecanoyllipoteichoic acid (n=24), linked, unsubstituted + 24 UDP-N-acetyl-alpha-D-glucosamine(2-) ⇌ Anteisopentadecanoyllipoteichoic acid (n=24), linked, N-acetyl-D-glucosamine + 24 H+ + 24 UDP | cytosol | 2.7.8.- | SA29_RS25315 | -
TECA5SAI17: anteisoheptadecanoyl-lipoteichoic acid synthesis (n=24), linked, N-acetylglucosamine substituted | Anteisoheptadecanoyllipoteichoic acid (n=24), linked, unsubstituted + 24 UDP-N-acetyl-alpha-D-glucosamine(2-) ⇌ Anteisoheptadecanoyllipoteichoic acid (n=24), linked, N-acetyl-D-glucosamine + 24 H+ + 24 UDP | cytosol | 2.7.8.- | SA29_RS25315 | -
TECA5SI14: isotetradecanoyl-lipoteichoic acid synthesis (n=24), linked, N-acetylglucosamine substituted | Isotetradecanoyllipoteichoic acid (n=24), linked, unsubstituted + 24 UDP-N-acetyl-alpha-D-glucosamine(2-) ⇌ 24 H+ + Isotetradecanoyllipoteichoic acid (n=24), linked, N-acetyl-D-glucosamine + 24 UDP | cytosol | 2.7.8.- | SA29_RS25315 | -
TECA5SI15: isopentadecanoyl-lipoteichoic acid synthesis (n=24), linked, N-acetylglucosamine substituted | Isopentadecanoyllipoteichoic acid (n=24), linked, unsubstituted + 24 UDP-N-acetyl-alpha-D-glucosamine(2-) ⇌ 24 H+ + Isopentadecanoyllipoteichoic acid (n=24), linked, N-acetyl-D-glucosamine + 24 UDP | cytosol | 2.7.8.- | SA29_RS25315 | -
TECA5SI16: isohexadecanoyl-lipoteichoic acid synthesis (n=24), linked, N-acetylglucosamine substituted | Isohexadecanoyllipoteichoic acid (n=24), linked, unsubstituted + 24 UDP-N-acetyl-alpha-D-glucosamine(2-) ⇌ 24 H+ + Isohexadecanoyllipoteichoic acid (n=24), linked, N-acetyl-D-glucosamine + 24 UDP | cytosol | 2.7.8.- | SA29_RS25315 | -
TECA5SI17: isoheptadecanoyl-lipoteichoic acid synthesis (n=24), linked, N-acetylglucosamine substituted | Isoheptadecanoyllipoteichoic acid (n=24), linked, unsubstituted + 24 UDP-N-acetyl-alpha-D-glucosamine(2-) ⇌ 24 H+ + Isoheptadecanoyllipoteichoic acid (n=24), linked, N-acetyl-D-glucosamine + 24 UDP | cytosol | 2.7.8.- | SA29_RS25315 | -
UAPGR: UDP-N-acetylenolpyruvoylglucosamine reductase | H+ + NADPH + UDP-N-acetyl-3-O-(1-carboxyvinyl)-D-glucosamine → NADP+ + UDP-N-acetylmuramate | cytosol | 1.1.1.158 | SA29_RS18915 or WP_000149799.1 | -
UAMAS: UDP-N-acetylmuramoyl-L-alanine synthetase | L-alanine + ATP + UDP-N-acetylmuramate → ADP + H+ + phosphate + UDP-N-acetylmuramoyl-L-alanine | cytosol | 6.3.2.8 | SA29_RS16785 or (WP_000167226.1 or WP_000919206.1) | -
UAMAGS: UDP-N-acetylmuramoyl-L-alanyl-D-glutamate synthetase | ATP + D-Glutamate + UDP-N-acetylmuramoyl-L-alanine → ADP + H+ + phosphate + UDP-N-acetylmuramoyl-L-alanyl-D-glutamate | cytosol | 6.3.2.9 | SA29_RS16800 | -
AMAGLL: UDP-N-acetylmuramoyl-L-alanyl-D-glutamate:L-lysine ligase | ATP + L-lysine + UDP-N-acetylmuramoyl-L-alanyl-D-glutamate ⇌ ADP + H+ + phosphate + UDP-N-acetylmuramoyl-L-alanyl-alpha-D-glutamyl-L-lysine | cytosol | - | SA29_RS07370 or WP_006493293.1 | -
UAAGDS: UDP-N-acetylmuramoyl-L-alanyl-D-glutamyl-meso-2,6-diaminopimelate synthetase | meso-2,6-Diaminoheptanedioate + ATP + UDP-N-acetylmuramoyl-L-alanyl-D-glutamate → ADP + H+ + phosphate + UDP-N-acetylmuramoyl-L-alanyl-D-gamma-glutamyl-meso-2,6-diaminopimelate | cytosol | 6.3.2.13 | SA29_RS16815 | -
UGMDDS: UDP-N-acetylmuramoyl-L-alanyl-D-glutamyl-meso-2,6-diaminopimeloyl-D-alanyl-D-alanine synthetase | D-Alanyl-D-alanine + ATP + UDP-N-acetylmuramoyl-L-alanyl-D-gamma-glutamyl-meso-2,6-diaminopimelate → ADP + H+ + phosphate + UDP-N-acetylmuramoyl-L-alanyl-D-glutamyl-meso-2,6-diaminopimeloyl-D-alanyl-D-alanine | cytosol | 6.3.2.15 | - | -
PAPPT3: phospho-N-acetylmuramoyl-pentapeptide-transferase (meso-2,6-diaminopimelate) | Undecaprenyl phosphate + UDP-N-acetylmuramoyl-L-alanyl-D-glutamyl-meso-2,6-diaminopimeloyl-D-alanyl-D-alanine → Undecaprenyl-diphospho-N-acetylmuramoyl-L-alanyl-D-glutamyl-meso-2,6-diaminopimeloyl-D-alanyl-D-alanine + UMP | cytosol | 2.7.8.13 | SA29_RS16805 or WP_000964138.1 | -
UAGPT3: UDP-N-acetylglucosamine-N-acetylmuramyl-(pentapeptide)pyrophosphoryl-undecaprenol N-acetylglucosamine transferase | UDP-N-acetyl-alpha-D-glucosamine(2-) + Undecaprenyl-diphospho-N-acetylmuramoyl-L-alanyl-D-glutamyl-meso-2,6-diaminopimeloyl-D-alanyl-D-alanine → H+ + Undecaprenyl-diphospho-N-acetylmuramoyl-(N-acetylglucosamine)-L-ala-D-glu-meso-2,6-diaminopimeloyl-D-ala-D-ala + UDP | cytosol | 2.4.1.227 | SA29_RS16790 or WP_000016613.1 | -
GLNSP3: glutamine synthetase (uaagmda) | ATP + Ammonium + Undecaprenyl-diphospho-N-acetylmuramoyl-(N-acetylglucosamine)-L-ala-D-glu-meso-2,6-diaminopimeloyl-D-ala-D-ala → ADP + H+ + phosphate + Undecaprenyl-diphospho-N-acetylmuramoyl-(N-acetylglucosamine)-L-alanyl-D-glutaminyl-meso-2,6-diaminopimeloyl-D-alanyl-D-alanine | cytosol | 6.3.1.2 | SA29_RS17905 | -
PEPGLY: Peptidoglycan subunit synthesis | Peptidoglycan polymer (n-1 subunits) + H+ + Undecaprenyl-diphospho-N-acetylmuramoyl-(N-acetylglucosamine)-L-ala-D-glu-meso-2,6-diaminopimeloyl-D-ala-D-ala → Peptidoglycan polymer (n subunits) + CO2 + Undecaprenyl diphosphate | cytosol | - | SA29_RS28205 or SA29_RS22350 | -
UDCPDP: undecaprenyl-diphosphatase | H2O + Undecaprenyl diphosphate → H+ + phosphate + Undecaprenyl phosphate | cytosol | 3.6.1.27 | WP_001747665.1 or SA29_RS23475 or WP_001281933.1 | -
ACGAMT: UDP-N-acetylglucosamine:undecaprenylphosphate N-acetylglucosamine -1-phosphate transferase | UDP-N-acetyl-alpha-D-glucosamine(2-) + Undecaprenyl phosphate → UMP + Undecaprenyl diphospho N-acetyl-glucosamine | cytosol | 2.7.8.33 | SA29_RS25315 | -
PAPPT2: phospho-N-acetylmuramoyl-pentapeptide-transferase (gamma-glutamate) | UDP-N-acetylmuramoyl-L-alanyl-gamma-D-glutamyl-L-lysyl-D-alanyl-D-alanine + Undecaprenyl phosphate → Undecaprenyl-diphospho-N-acetylmuramoyl-L-alanyl-gamma-D-glutamyl-L-lysyl-D-alanyl-D-alanine + UMP | cytosol | 2.7.8.13 | WP_000964138.1 or SA29_RS16805 | -
UAGPT2: UDP-N-acetylglucosamine-N-acetylmuramyl-(pentapeptide)pyrophosphoryl-undecaprenol N-acetylglucosamine transferase | Undecaprenyl-diphospho-N-acetylmuramoyl-L-alanyl-gamma-D-glutamyl-L-lysyl-D-alanyl-D-alanine + UDP-N-acetyl-alpha-D-glucosamine(2-) → H+ + Undecaprenyl-diphospho-N-acetylmuramoyl-(N-acetylglucosamine)-L-alanyl-gamma-D-glutamyl-L-lysyl-D-alanyl-D-alanine + UDP | cytosol | 2.4.1.227 | SA29_RS16790 or WP_000016613.1 | -
GLNSP2: glutamine synthetase (uaaGgla) | ATP + Ammonium + Undecaprenyl-diphospho-N-acetylmuramoyl-(N-acetylglucosamine)-L-alanyl-gamma-D-glutamyl-L-lysyl-D-alanyl-D-alanine → ADP + H+ + phosphate + Undecaprenyl-diphospho-N-acetylmuramoyl-(N-acetylglucosamine)-L-alanyl-D-isoglutaminyl-L-lysyl-D-alanyl-D-alanine | cytosol | 6.3.1.2 | SA29_RS17905 | -
UDCPDPS: Undecaprenyl diphosphate synthase | Farnesyl diphosphate + 8 Isopentenyl diphosphate → 8 Diphosphate + Undecaprenyl diphosphate | cytosol | 2.5.1.31 | SA29_RS25975 | -
URFGTT | 2-Octaprenyl-6-methoxy-1,4-benzoquinone + S-Adenosyl-L-methionine → 2-Octaprenyl-3-methyl-6-methoxy-1,4-benzoquinone + S-Adenosyl-L-homocysteine + H+ | cytosol | 2.1.1.- | 1265640.3.4103_13.peg | -